One subsystem of NCI_H522_Zielinski_2017_core (PhysiCelldFBA/dfba_sbml_models), a genome-scale metabolic model of Homo sapiens: 8 reactions and 9 genes.
The model file names no subsystems; reactions are grouped by the subsystem or pathway that their identifiers have in BiGG, VMH, KEGG or MetaCyc, so a group may be only a fragment of its pathway.

1. glucose 6-phosphate dehydrogenase, EC 1.1.1.363, 1.1.1.49
   D-Glucose 6-phosphate + NADP+ → 6-phospho-D-glucono-1,5-lactone + H+ + NADPH  (cytosol)
   Genes: G6PD

2. 6-phosphogluconolactonase, EC 3.1.1.31
   6-phospho-D-glucono-1,5-lactone + H2O → 6-Phospho-D-gluconate + H+  (cytosol)
   Genes: PGLS

3. Phosphogluconate Dehydrogenase
   3 6-Phospho-D-gluconate + 3 NADP+ → 3 CO2 + 3 NADPH + 3 D-Ribulose 5-phosphate  (cytosol)
   Genes: PGD

4. ribulose 5-phosphate 3-epimerase, EC 5.1.3.1
   D-Ribulose 5-phosphate ⇌ D-Xylulose 5-phosphate  (cytosol)
   Genes: RPE or RPE

5. transketolase, EC 2.2.1.1
   alpha-D-Ribose 5-phosphate + D-Xylulose 5-phosphate ⇌ Glyceraldehyde 3-phosphate + Sedoheptulose 7-phosphate  (cytosol)
   Genes: TKT or TKTL1 or TKTL2

6. transaldolase, EC 2.2.1.2
   Glyceraldehyde 3-phosphate + Sedoheptulose 7-phosphate ⇌ D-Erythrose 4-phosphate + D-Fructose 6-phosphate  (cytosol)
   Genes: TALDO1

7. transketolase, EC 2.2.1.1
   D-Erythrose 4-phosphate + D-Xylulose 5-phosphate ⇌ D-Fructose 6-phosphate + Glyceraldehyde 3-phosphate  (cytosol)
   Genes: TKT or TKTL1 or TKTL2

8. ribose-5-phosphate isomerase, EC 5.3.1.6
   alpha-D-Ribose 5-phosphate ⇌ D-Ribulose 5-phosphate  (cytosol)
   Genes: RPIA

Subsystem: Pentose phosphate pathway